A KEGG organism pathway
Organism: Cupriavidus sp. USMAA2-4 (Prokaryotes > Bacteria > Betaproteobacteria > Cupriavidus)
Genes are placed on KEGG's reference pathway by orthology. The organism may not use every step.

## Reactions
  UDP-alpha-D-galactose <=> UDP-glucose. UDP-glucose <=> UDP-alpha-D-galactose (R00291, EC 5.1.3.2). Catalysed by UDP-glucose 4-epimerase: BKK79_26335.
  alpha-D-Glucose <=> alpha-D-Glucose 6-phosphate. ATP + alpha-D-Glucose <=> ADP + alpha-D-Glucose 6-phosphate (R01786, EC 2.7.1.2). Catalysed by glucokinase: BKK79_25220.
  D-Galactose 6-phosphate <=> D-Tagatose 6-phosphate (R03240, EC 5.3.1.26). Catalysed by galactose-6-phosphate isomerase: BKK79_35775.
  D-Glucose 1-phosphate <=> UDP-glucose. UTP + D-Glucose 1-phosphate <=> Diphosphate + UDP-glucose (R00289, EC 2.7.7.9). Catalysed by UTP--glucose-1-phosphate uridylyltransferase: BKK79_16545.
  D-Glucose 1-phosphate <=> alpha-D-Glucose 6-phosphate (R00959, EC 5.4.2.2). Catalysed by phosphomannomutase / phosphoglucomutase: BKK79_06730, BKK79_15435.

The pathway described above: Galactose metabolism - Cupriavidus sp. USMAA2-4
KEGG pathway cuu00052
Class: Metabolism > Carbohydrate metabolism
